SRR9219860.asm1 (Gibbons-Lab/2021_microbiome_course_data): Nucleotide Salvage Pathway
Organism: an organism or community that the file does not name
151 reactions and 142 genes.
The model file names no subsystems; reactions are grouped by the subsystem or pathway that their identifiers have in BiGG, VMH, KEGG or MetaCyc, so a group may be only a fragment of its pathway.

reaction | equation | compartment | EC | gene rule | PMID
23PDE2pp: 2',3'-cyclic-nucleotide phosphodiesterase (UMP) (periplasm) | 2',3'-Cyclic UMP + H2O => 3 UMP + H+ | periplasm | 3.1.4.16 | k141_1804_11 | -
3NTD2pp: 3'-nucleotidase (UMP) (periplasm) | 3 UMP + H2O => Phosphate + Uridine | periplasm | 3.1.3.6 | k141_1804_11 or k141_2386_165 | -
23PDE4pp: 2',3'-cyclic-nucleotide phosphodiesterase (CMP) (periplasm) | 2',3'-Cyclic CMP + H2O => 3 CMP + H+ | periplasm | 3.1.4.16 | k141_1804_11 | -
3NTD4pp: 3'-nucleotidase (CMP) (periplasm) | 3 CMP + H2O => Cytidine + Phosphate | periplasm | 3.1.3.6 | k141_1056_88 or k141_1804_11 or k141_2386_165 | -
23PDE7pp: 2',3'-cyclic-nucleotide phosphodiesterase (AMP) (periplasm) | 2',3'-Cyclic AMP + H2O => 3 AMP + H+ | periplasm | 3.1.4.16 | k141_1804_11 | -
3NTD7pp: 3'-nucleotidase (AMP) (periplasm) | 3 AMP + H2O => Adenosine + Phosphate | periplasm | 3.1.3.6 | k141_1056_88 or k141_1804_11 or k141_2386_165 | -
23PDE9pp: 2',3'-cyclic-nucleotide phosphodiesterase (GMP) (periplasm) | 2',3'-Cyclic GMP + H2O => Guanosine 3 phosphate + H+ | periplasm | 3.1.4.16 | k141_1804_11 | -
3NTD9pp: 3'-nucleotidase (GMP) (periplasm) | Guanosine 3 phosphate + H2O => Guanosine + Phosphate | periplasm | 3.1.3.6 | k141_1804_11 or k141_2386_165 | -
ADK1: Adenylate kinase | AMP + ATP <=> 2 ADP | cytosol | 2.7.4.3 | k141_2386_73 or k141_887_1 | -
ADK3: Adentylate kinase (GTP) | AMP + GTP <=> ADP + GDP | cytosol | 2.7.4.10, 2.7.4.4 | k141_2386_73 | -
ADNCYC: Adenylate cyclase | ATP => CAMP + Diphosphate | cytosol | 4.6.1.1 | k141_148_88 or k141_2165_49 | -
PDE1: 3',5'-cyclic-nucleotide phosphodiesterase | CAMP + H2O => AMP + H+ | cytosol | 3.1.4.17, 3.1.4.53 | k141_1056_422 or k141_1276_5 | -
ADPRDP: ADPribose diphosphatase | ADPribose + H2O => AMP + 2 H+ + Alpha-D-Ribose 5-phosphate | cytosol | 3.6.1.13 | k141_1056_424 or k141_1271_142 or k141_1513_3 or k141_624_210 | -
AMPN: AMP nucleosidase | AMP + H2O => Adenine + Alpha-D-Ribose 5-phosphate | cytosol | 3.2.2.4 | k141_2146_243 | -
ADD: Adenine deaminase | Adenine + H2O + H+ => Hypoxanthine + Ammonium | cytosol | 3.5.4.2 | k141_1433_1 or k141_1912_1 | -
HXAND: Hypoxanthine dehydrogenase | H2O + Hypoxanthine + NAD+ => H+ + NADH + Xanthine | cytosol | 1.17.1.4 | k141_1056_224 or k141_1056_226 or k141_1056_233 or k141_1056_239 or (k141_1056_224 and k141_1056_225) or (k141_1056_224 and k141_1056_226) or (k141_1056_225 and k141_2272_4) or (k141_1056_226 and k141_1056_238) or (k141_1056_224 and k141_1056_225 and k141_1056_226) | -
PUNP7: Purine-nucleoside phosphorylase (Xanthosine) | Phosphate + Xanthosine <=> Alpha-D-Ribose 1-phosphate + Xanthine | cytosol | 2.4.2.-, 2.4.2.1 | k141_1825_157 | -
PUNP1: Purine-nucleoside phosphorylase (Adenosine) | Adenosine + Phosphate <=> Adenine + Alpha-D-Ribose 1-phosphate | cytosol | 2.4.2.1 | k141_1825_157 | -
ADPT: Adenine phosphoribosyltransferase | Adenine + 5-Phospho-alpha-D-ribose 1-diphosphate => AMP + Diphosphate | cytosol | 2.4.2.7, 2.4.2.8 | k141_1825_300 or k141_2386_78 | -
PUNP2: Purine-nucleoside phosphorylase (Deoxyadenosine) | Deoxyadenosine + Phosphate <=> 2-Deoxy-D-ribose 1-phosphate + Adenine | cytosol | 2.4.2.1 | k141_1825_157 | -
DURIPP: Deoxyuridine phosphorylase | Deoxyuridine + Phosphate <=> 2-Deoxy-D-ribose 1-phosphate + Uracil | cytosol | 2.4.2.1, 2.4.2.2, 2.4.2.3, 2.4.2.4 | k141_1825_155 or k141_1825_157 or k141_2165_18 | -
PUNP4: Purine-nucleoside phosphorylase (Deoxyguanosine) | Deoxyguanosine + Phosphate <=> 2-Deoxy-D-ribose 1-phosphate + Guanine | cytosol | 2.4.2.1, 2.4.2.4 | k141_1825_157 | -
PUNP6: Purine-nucleoside phosphorylase (Deoxyinosine) | Deoxyinosine + Phosphate <=> 2-Deoxy-D-ribose 1-phosphate + Hypoxanthine | cytosol | 2.4.2.1, 2.4.2.4 | k141_1825_157 | -
TMDPP: Thymidine phosphorylase | Phosphate + Thymidine <=> 2-Deoxy-D-ribose 1-phosphate + Thymine | cytosol | 2.4.2.2, 2.4.2.4 | k141_1825_155 | -
HXPRT: Hypoxanthine phosphoribosyltransferase (Hypoxanthine) | Hypoxanthine + 5-Phospho-alpha-D-ribose 1-diphosphate => IMP + Diphosphate | cytosol | 2.4.2.8 | k141_1825_300 or k141_2272_15 or k141_569_1 | -
NTD11: 5'-nucleotidase (IMP) | H2O + IMP => Inosine + Phosphate | cytosol | 3.1.3.5, 3.1.3.99 | k141_1056_88 or k141_1271_140 or k141_2386_67 or k141_26_3 | -
INSH: Inosine hydrolase | H2O + Inosine => Hypoxanthine + D-Ribose | cytosol | 3.2.2.1, 3.2.2.2, 3.2.2.8 | k141_1592_69 or k141_1825_208 or k141_2146_89 | -
PUNP5: Purine-nucleoside phosphorylase (Inosine) | Inosine + Phosphate <=> Hypoxanthine + Alpha-D-Ribose 1-phosphate | cytosol | 2.4.2.1, 2.4.2.15 | k141_1825_157 | -
PUNP3: Purine-nucleoside phosphorylase (Guanosine) | Guanosine + Phosphate <=> Guanine + Alpha-D-Ribose 1-phosphate | cytosol | 2.4.2.1, 2.4.2.15 | k141_1825_157 | -
GUAD: Guanine deaminase | Guanine + H2O + H+ => Ammonium + Xanthine | cytosol | 3.5.4.3 | k141_1056_241 or k141_99_2 | -
XAND: Xanthine dehydrogenase | H2O + NAD+ + Xanthine => H+ + NADH + Urate | cytosol | 1.17.1.4 | k141_1056_226 or k141_1056_233 or k141_1056_239 or k141_2272_2 or (k141_1056_224 and k141_1056_225) or (k141_1056_224 and k141_1056_226) or (k141_1056_225 and k141_2272_4) or (k141_1056_226 and k141_1056_238) or (k141_1056_224 and k141_1056_225 and k141_1056_226) | -
XPPT: Xanthine phosphoribosyltransferase | 5-Phospho-alpha-D-ribose 1-diphosphate + Xanthine => Diphosphate + Xanthosine 5'-phosphate | cytosol | 2.4.2.22, 2.4.2.8 | k141_1825_300 or k141_2272_15 or k141_569_1 | -
NTD10: 5'-nucleotidase (XMP) | H2O + Xanthosine 5'-phosphate => Phosphate + Xanthosine | cytosol | 3.1.3.5 | k141_1056_88 or k141_1804_11 or k141_229_75 or k141_2386_67 or k141_26_3 | -
XTSNH: Xanthosine hydrolase | H2O + Xanthosine => D-Ribose + Xanthine | cytosol | 3.2.2.1 | k141_1592_69 or k141_1825_208 or k141_2146_89 | -
GUAPRT: Guanine phosphoribosyltransferase | Guanine + 5-Phospho-alpha-D-ribose 1-diphosphate => GMP + Diphosphate | cytosol | 2.4.2.22, 2.4.2.7, 2.4.2.8 | k141_1825_300 or k141_2272_15 or k141_2386_78 or k141_569_1 | -
GK1: Guanylate kinase (GMP:ATP) | ATP + GMP <=> ADP + GDP | cytosol | 2.7.4.8 | k141_713_20 | -
NTD9: 5'-nucleotidase (GMP) | GMP + H2O => Guanosine + Phosphate | cytosol | 3.1.3.5 | k141_1056_88 or k141_1271_140 or k141_1592_177 or k141_1592_82 or k141_1804_11 or k141_229_75 or k141_2386_67 or k141_26_3 | -
GSNK: Guanosine kinase | ATP + Guanosine => ADP + GMP + H+ | cytosol | 2.7.1.73 | k141_2386_70 | -
PYNP2r: Pyrimidine-nucleoside phosphorylase (uracil) | Phosphate + Uridine <=> Alpha-D-Ribose 1-phosphate + Uracil | cytosol | 2.4.2.2, 2.4.2.3 | k141_1825_155 or k141_2165_18 | -
DURADx: Dihydrouracil dehydrogenase (NAD) | 5,6-dihydrouracil + NAD+ <=> H+ + NADH + Uracil | cytosol | 1.3.1.1 | k141_2146_104 or k141_2146_105 or (k141_2146_104 and k141_2146_105) | -
PYROX: Pyrimidine oxygenase | H+ + NADH + O2 + Uracil => NAD+ + Ureidoacrylate peracid | cytosol | - | k141_263_17 or (k141_263_12 and k141_263_17) | -
URACPAH: Peroxyureidoacrylate hydrolase | H2O + Ureidoacrylate peracid => Carbamate + H+ + Peroxyaminoacrylate | cytosol | 3.5.1.110 | k141_263_13 | -
CBMD: Carbamate deaminase | Carbamate + 2 H+ => CO2 + Ammonium | cytosol | 3.5.1.110, 4.2.1.104 | none (spontaneous) | -
POAACR: Peroxyaminoacrylate reductase | NADH + Peroxyaminoacrylate => 3-Aminoacrylate + H2O + NAD+ | cytosol | - | k141_263_14 | -
3AMACHYD: 3-aminoacrylate hydrolase | 3-Aminoacrylate + H2O + H+ => Malonate semialdehyde + Ammonium | cytosol | 3.5.1.- | k141_263_15 | -
UPPRT: Uracil phosphoribosyltransferase | 5-Phospho-alpha-D-ribose 1-diphosphate + Uracil => Diphosphate + UMP | cytosol | 2.4.2.9 | k141_2208_232 | -
NTD2: 5'-nucleotidase (UMP) | H2O + UMP => Phosphate + Uridine | cytosol | 3.1.3.5 | k141_1056_88 or k141_1592_82 or k141_1804_11 or k141_1825_146 or k141_2386_67 or k141_26_3 | -
URIK1: Uridine kinase  ATPUridine | ATP + Uridine => ADP + H+ + UMP | cytosol | 2.7.1.213, 2.7.1.48 | k141_2146_181 | -
UMPK: UMP kinase | ATP + UMP <=> ADP + UDP | cytosol | 2.7.4.14, 2.7.4.22, 2.7.4.4 | k141_1825_309 or k141_1825_344 or k141_932_43 or (k141_1825_344 and k141_932_43) | -
URIK2: Uridine kinase (GTP:Uridine) | GTP + Uridine => GDP + H+ + UMP | cytosol | 2.7.1.48 | k141_2146_181 | -
INSK: Insosine kinase | ATP + Inosine => ADP + H+ + IMP | cytosol | 2.7.1.73 | k141_2386_70 | -
AP4AS: Ap4A synthetase | 2 ATP + H+ => P1,P4-Bis(5'-adenosyl) tetraphosphate + Diphosphate | cytosol | 2.7.7 | k141_1056_248 or k141_244_127 | -
AP4AH: Ap4A hydrolase | P1,P4-Bis(5'-adenosyl) tetraphosphate + H2O => 2 ADP + 2 H+ | cytosol | 3.6.1.41 | k141_1825_228 | -
ATPHs: ATP amine hydrolysis (spontaneous) | ATP + H2O + H+ => ITP + Ammonium | cytosol | 3.5.4.17, 3.5.4.18 | none (spontaneous) | -
ADK4: Adentylate kinase (ITP) | AMP + ITP <=> ADP + IDP | cytosol | - | k141_2386_73 | -
NTP10: Nucleoside-triphosphatase (ITP) | H2O + ITP => H+ + IDP + Phosphate | cytosol | 3.6.1.5 | k141_1825_172 or k141_244_158 | -
NTPP9: Nucleoside triphosphate pyrophosphorylase (itp) | H2O + ITP => H+ + IMP + Diphosphate | cytosol | 3.6.1.-, 3.6.1.8, 3.6.1.9 | k141_1056_129 or k141_1056_318 or k141_439_2 | -
CSND: Cytosine deaminase | Cytosine + H2O + H+ => Ammonium + Uracil | cytosol | 3.5.4.1 | k141_2028_16 or k141_99_2 | -
CYTK1: Cytidylate kinase (CMP) | ATP + CMP <=> ADP + CDP | cytosol | 2.7.4.14, 2.7.4.25 | k141_1825_309 or k141_932_43 | -
CDPPH: CDP phosphohydrolase | CDP + H2O => CMP + H+ + Phosphate | cytosol | 3.6.1.5, 3.6.1.6 | k141_713_71 | -
NDPK3: Nucleoside-diphosphate kinase (ATP:CDP) | ATP + CDP <=> ADP + CTP | cytosol | 2.7.4.6 | k141_2208_256 or k141_2386_73 or k141_624_293 | -
NTP5: Nucleoside-triphosphatase (CTP) | CTP + H2O => CDP + H+ + Phosphate | cytosol | 3.6.1.15, 3.6.1.5 | k141_244_158 or k141_713_45 | -
PYK4: Pyruvate kinase(4) | CDP + H+ + Phosphoenolpyruvate => CTP + Pyruvate | cytosol | 2.7.1.40 | k141_624_113 or k141_624_293 | -
NTPP4: Nucleoside triphosphate pyrophosphorylase (ctp) | CTP + H2O => CMP + H+ + Diphosphate | cytosol | 3.6.1.65, 3.6.1.8, 3.6.1.9 | k141_1056_129 or k141_1443_2 or k141_624_210 | -
RNTR3: Ribonucleoside triphosphate reductase  CTP | CTP + Reduced thioredoxin => DCTP + H2O + Oxidized thioredoxin | cytosol | 1.17.4.2 | k141_1825_8 or k141_343_18 or (k141_1261_4 and k141_1825_8) | -
DCTPD: DCTP deaminase | DCTP + H2O + H+ => DUTP + Ammonium | cytosol | 3.5.4.13 | k141_2146_182 | -
DUTPDP: DUTP diphosphatase | DUTP + H2O => DUMP + H+ + Diphosphate | cytosol | 3.6.1.-, 3.6.1.23, 3.6.1.9 | k141_1056_129 or k141_1443_2 or k141_2208_3 or k141_713_48 | -
NTD1: 5'-nucleotidase (dUMP) | DUMP + H2O => Deoxyuridine + Phosphate | cytosol | 3.1.3.5, 3.1.3.89 | k141_1056_88 or k141_1592_177 or k141_1804_11 or k141_1825_146 or k141_2208_41 | -
DURIK1: Deoxyuridine kinase (ATP:Deoxyuridine) | ATP + Deoxyuridine => ADP + DUMP + H+ | cytosol | 2.7.1.145, 2.7.1.21 | k141_290_4 or k141_360_73 | -
TMDS: Thymidylate synthase | DUMP + 5,10-Methylenetetrahydrofolate => 7,8-Dihydrofolate + DTMP | cytosol | 2.1.1.45 | k141_1056_170 | -
DTMPK: DTMP kinase | ATP + DTMP <=> ADP + DTDP | cytosol | 2.7.4.12, 2.7.4.13, 2.7.4.9 | k141_1589_72 or k141_1690_3 | -
NDPK4: Nucleoside-diphosphate kinase (ATP:dTDP) | ATP + DTDP <=> ADP + DTTP | cytosol | 2.7.4.6 | k141_2208_256 or k141_2386_73 | -
NTPP7: Nucleoside triphosphate pyrophosphorylase (dttp) | DTTP + H2O => DTMP + H+ + Diphosphate | cytosol | 3.6.1.19, 3.6.1.9 | k141_1056_129 or k141_1364_25 or k141_1443_2 or k141_2208_3 | -
NTD5: 5'-nucleotidase (dTMP) | DTMP + H2O => Phosphate + Thymidine | cytosol | 3.1.3.35, 3.1.3.5, 3.1.3.89 | k141_1056_88 or k141_1592_177 or k141_1804_11 or k141_1825_146 or k141_2208_41 or k141_26_3 | -
TMDK1: Thymidine kinase (ATP:thymidine) | ATP + Thymidine => ADP + DTMP + H+ | cytosol | 2.7.1.145, 2.7.1.21 | k141_1690_3 or k141_290_4 or k141_360_73 | -
PYK6: RE2954 | DTDP + H+ + Phosphoenolpyruvate => DTTP + Pyruvate | cytosol | - | k141_624_113 | -
URIDK2r: Uridylate kinase (dUMP) | ATP + DUMP <=> ADP + DUDP | cytosol | 2.7.4.13, 2.7.4.4, 2.7.4.9 | k141_1589_72 or k141_1690_3 or k141_1825_344 or k141_932_43 or k141_998_2 | -
NDPK6: Nucleoside-diphosphate kinase (ATP:dUDP) | ATP + DUDP <=> ADP + DUTP | cytosol | 2.7.4.6 | k141_2208_256 or k141_2386_73 | -
NDPK7: Nucleoside-diphosphate kinase (ATP:dCDP) | ATP + DCDP <=> ADP + DCTP | cytosol | 2.7.4.6 | k141_2208_256 or k141_2386_73 | -
NTPP3: Nucleoside triphosphate pyrophosphorylase (dctp) | DCTP + H2O => DCMP + H+ + Diphosphate | cytosol | 3.6.1.12, 3.6.1.65, 3.6.1.9 | k141_1056_129 or k141_1443_2 or k141_2208_3 or k141_624_210 | -
CYTK2: Cytidylate kinase (dCMP) | ATP + DCMP <=> ADP + DCDP | cytosol | 2.7.4.13, 2.7.4.14, 2.7.4.25 | k141_932_43 | -
NTD3: 5'-nucleotidase (dCMP) | DCMP + H2O => Deoxycytidine + Phosphate | cytosol | 3.1.3.5, 3.1.3.89 | k141_1056_88 or k141_1592_177 or k141_1804_11 or k141_2208_41 or k141_26_3 | -
DCYTD: Deoxycytidine deaminase | Deoxycytidine + H2O + H+ => Deoxyuridine + Ammonium | cytosol | 3.5.4.5 | k141_2146_108 | -
RNTR3c: Ribonucleoside-triphosphate reductase (CTP) (flavodoxin) | CTP + Flavodoxin (reduced) - obsolete => DCTP + Flavodoxin (oxidized) - obsolete + H2O | cytosol | - | (k141_1056_253 and k141_1825_8) or (k141_1592_92 and k141_1825_8) or (k141_1056_253 and k141_1825_7 and k141_1825_8 and k141_229_55) or (k141_1056_253 and k141_1825_7 and k141_1825_8 and k141_953_2) or (k141_1592_92 and k141_1825_7 and k141_1825_8 and k141_229_55) or (k141_1592_92 and k141_1825_7 and k141_1825_8 and k141_953_2) | -
RNDR3: Ribonucleoside-diphosphate reductase (CDP) | CDP + Reduced thioredoxin => DCDP + H2O + Oxidized thioredoxin | cytosol | 1.17.4.1 | k141_1782_6 or k141_343_18 or k141_739_3 or (k141_1056_22 and k141_1056_23) or (k141_1056_22 and k141_1445_1) or (k141_1782_6 and k141_2146_18) or (k141_2146_17 and k141_2146_18) or (k141_2146_18 and k141_2386_47) or (k141_2146_18 and k141_343_18) or (k141_1056_21 and k141_1056_22 and k141_1445_1) or (k141_1782_6 and k141_2146_17 and k141_2146_18) or (k141_2146_17 and k141_2146_18 and k141_343_18) | -
RNDR3b: Ribonucleoside-diphosphate reductase (CDP) (glutaredoxin) | CDP + Glutaredoxin (reduced) => DCDP + Glutaredoxin (oxidized) + H2O | cytosol | - | k141_624_314 or (k141_1056_22 and k141_1056_23 and k141_1589_37) or (k141_1056_22 and k141_1056_23 and k141_373_38) or (k141_1056_22 and k141_1056_23 and k141_624_314) or (k141_1056_22 and k141_1056_23 and k141_713_75) or (k141_1056_22 and k141_1445_1 and k141_373_38) or (k141_1056_22 and k141_1445_1 and k141_624_314) or (k141_1056_22 and k141_1445_1 and k141_713_75) | -
DGUNC: Diguanylate cyclase | 2 GTP => Cyclic diguanosine monophosphate + 2 Diphosphate | cytosol | - | k141_1276_4 or k141_2146_180 or k141_2386_163 or k141_360_123 or k141_360_167 or k141_624_177 or k141_624_184 or k141_624_185 or k141_624_21 or k141_701_11 or k141_701_25 or k141_701_32 or k141_701_33 | -
GTPH1: GTP diphosphohydrolase | GTP + 2 H2O => GMP + 2 H+ + 2 Phosphate | cytosol | 3.6.1.5 | k141_713_18 | -
GTPHs: GTP amine hydrolysis (spontaneous) | GTP + H2O + H+ => Ammonium + XTP | cytosol | - | none (spontaneous) | -
NTPP11: Nucleoside triphosphate pyrophosphorylase (xtp) | H2O + XTP => H+ + Diphosphate + Xanthosine 5'-phosphate | cytosol | 3.6.1.-, 3.6.1.66 | k141_1056_129 or k141_1056_318 or k141_439_2 | -
GUACYC: Guanylate cyclase | GTP => 3',5'-Cyclic GMP + Diphosphate | cytosol | 4.6.1.1, 4.6.1.2 | k141_1276_4 or k141_1974_47 or k141_360_123 or k141_360_167 | -
PDE4: 3',5'-cyclic-nucleotide phosphodiesterase | 3',5'-Cyclic GMP + H2O => GMP + H+ | cytosol | 3.1.4.17, 3.1.4.35 | k141_1276_5 or k141_1589_117 or k141_2146_180 or k141_360_123 | -
LDGUNPD: Linear diguanylate phosphodiesterase | 5-Phosphoguanylyl(3->5)guanosine + H2O => 2 GMP + H+ | cytosol | - | k141_360_123 | -
NDP3: Nucleoside diphosphatase  GDP | GDP + H2O => GMP + H+ + Phosphate | cytosol | 3.6.1.42, 3.6.1.5, 3.6.1.6 | k141_1589_108 or k141_713_71 | -
NDP7: Nucleoside diphosphatase  UDP | H2O + UDP => H+ + Phosphate + UMP | cytosol | 3.1.3.2, 3.6.1.5, 3.6.1.6, 3.6.1.9 | k141_713_71 | -
NDPK1: Nucleoside-diphosphate kinase (ATP:GDP) | ATP + GDP <=> ADP + GTP | cytosol | 2.7.4.6 | k141_2208_256 or k141_2386_73 or k141_624_293 | -
NDPK2: Nucleoside-diphosphate kinase (ATP:UDP) | ATP + UDP <=> ADP + UTP | cytosol | 2.7.4.6 | k141_2208_256 or k141_2386_73 | -
NTPP8: Nucleoside triphosphate pyrophosphorylase (utp) | H2O + UTP => H+ + Diphosphate + UMP | cytosol | 3.6.1.8, 3.6.1.9 | k141_1056_129 or k141_1364_25 or k141_1443_2 | -
RNTR4: Ribonucleoside triphosphate reductase  UTP | Reduced thioredoxin + UTP => DUTP + H2O + Oxidized thioredoxin | cytosol | 1.17.4.2 | k141_1825_8 or k141_343_18 or (k141_1261_4 and k141_1825_8) | -
RNTR4c: Ribonucleoside-triphosphate reductase (UTP) (flavodoxin) | Flavodoxin (reduced) - obsolete + UTP => DUTP + Flavodoxin (oxidized) - obsolete + H2O | cytosol | - | (k141_1056_253 and k141_1825_8) or (k141_1592_92 and k141_1825_8) or (k141_1056_253 and k141_1825_7 and k141_1825_8 and k141_229_55) or (k141_1056_253 and k141_1825_7 and k141_1825_8 and k141_953_2) or (k141_1592_92 and k141_1825_7 and k141_1825_8 and k141_229_55) or (k141_1592_92 and k141_1825_7 and k141_1825_8 and k141_953_2) | -
NNATr: Nicotinate-nucleotide adenylyltransferase | ATP + H+ + Nicotinate D-ribonucleotide <=> Deamino-NAD+ + Diphosphate | cytosol | 2.7.7.1, 2.7.7.18 | k141_1592_57 | -
NTD10pp: 5'-nucleotidase (XMP) | H2O + Xanthosine 5'-phosphate => Phosphate + Xanthosine | periplasm | 3.1.3.5 | k141_2386_67 or k141_244_50 | -
NTD11pp: 5'-nucleotidase (IMP) | H2O + IMP => Inosine + Phosphate | periplasm | 3.1.3.5, 3.1.3.99 | k141_2386_67 or k141_244_50 | -
NTD12pp: 5'-nucleotidase (dIMP) (periplasm) | DIMP C10H12N4O7P + H2O => Deoxyinosine + Phosphate | periplasm | - | k141_2386_67 or k141_244_50 | -
NTD1pp: 5'-nucleotidase (dUMP) | DUMP + H2O => Deoxyuridine + Phosphate | periplasm | 3.1.3.5, 3.1.3.89 | k141_2386_67 or k141_244_50 | -
NTD2pp: 5'-nucleotidase (UMP) | H2O + UMP => Phosphate + Uridine | periplasm | 3.1.3.5 | k141_2386_165 or k141_2386_67 or k141_244_50 | -
NTD3pp: 5'-nucleotidase (dCMP) | DCMP + H2O => Deoxycytidine + Phosphate | periplasm | 3.1.3.5, 3.1.3.89 | k141_2386_67 or k141_244_50 | -
NTD4: 5'-nucleotidase (CMP) | CMP + H2O => Cytidine + Phosphate | cytosol | 3.1.3.5, 3.1.3.91 | k141_1056_88 or k141_1592_82 or k141_1804_11 or k141_2386_67 or k141_26_3 | -
CYTD: Cytidine deaminase | Cytidine + H2O + H+ => Ammonium + Uridine | cytosol | 3.5.4.5 | k141_2146_108 | -
CYTDK1: ATP:cytidine 5'-phosphotransferase | ATP + Cytidine => ADP + CMP + H+ | cytosol | 2.7.1.213, 2.7.1.48 | k141_2146_181 | -
CYTDK2: Cytidine kinase (GTP) | Cytidine + GTP => CMP + GDP + H+ | cytosol | 2.7.1.213, 2.7.1.48 | k141_2146_181 | -
NTD4pp: 5'-nucleotidase (CMP) | CMP + H2O => Cytidine + Phosphate | periplasm | 3.1.3.5, 3.1.3.91 | k141_2386_165 or k141_2386_67 or k141_244_50 | -
NTD5pp: 5'-nucleotidase (dTMP) | DTMP + H2O => Phosphate + Thymidine | periplasm | 3.1.3.35, 3.1.3.5, 3.1.3.89 | k141_2386_67 or k141_244_50 | -
NTD6pp: 5'-nucleotidase (dAMP) | DAMP + H2O => Deoxyadenosine + Phosphate | periplasm | 3.1.3.5, 3.1.3.89 | k141_2386_67 or k141_244_50 | -
NTD7: 5'-nucleotidase (AMP) | AMP + H2O => Adenosine + Phosphate | cytosol | 3.1.3.5 | k141_1056_88 or k141_1271_140 or k141_1592_177 or k141_1592_82 or k141_1804_11 or k141_229_75 or k141_2386_67 or k141_26_3 | -
ADA: Adenosine deaminase | Adenosine + H2O + H+ => Inosine + Ammonium | cytosol | 3.5.4.4 | k141_1912_1 or k141_624_346 or k141_99_2 | -
ADNK1: Adenosine kinase | Adenosine + ATP => ADP + AMP + H+ | cytosol | 2.7.1.20, 2.7.1.74 | k141_2208_98 or k141_2386_73 or k141_624_198 | -
NTD7pp: 5'-nucleotidase (AMP) | AMP + H2O => Adenosine + Phosphate | periplasm | 3.1.3.5 | k141_2386_165 or k141_2386_67 or k141_244_50 | -
NTD8pp: 5'-nucleotidase (dGMP) | DGMP + H2O => Deoxyguanosine + Phosphate | periplasm | 3.1.3.5, 3.1.3.89 | k141_2386_67 or k141_244_50 | -
NTD9pp: 5'-nucleotidase (GMP) | GMP + H2O => Guanosine + Phosphate | periplasm | 3.1.3.5 | k141_2386_165 or k141_2386_67 or k141_244_50 | -
NTP3: Nucleoside-triphosphatase (GTP) | GTP + H2O => GDP + H+ + Phosphate | cytosol | 3.6.1.15, 3.6.1.5, 3.6.5.1, 3.6.5.2, 3.6.5.3, 3.6.5.4, 3.6.5.5, 3.6.5.6 | k141_1056_277 or k141_1056_70 or k141_1138_1 or k141_1271_194 or k141_1825_114 or k141_2146_77 or k141_244_158 or k141_244_167 or k141_713_94 or (k141_1071_2 and k141_1271_194 and k141_439_2) | -
NTP3pp: Nucleoside-triphosphatase (GTP) (periplasm) | GTP + H2O => GDP + H+ + Phosphate | periplasm | 3.6.1.15, 3.6.1.5, 3.6.5.1, 3.6.5.2, 3.6.5.3, 3.6.5.4, 3.6.5.5, 3.6.5.6 | k141_263_36 | -
NTPP2: Nucleoside triphosphate pyrophosphorylase (gtp) | GTP + H2O => GMP + H+ + Diphosphate | cytosol | 3.6.1.-, 3.6.1.8, 3.6.1.9 | k141_1056_129 or k141_1443_2 or k141_1825_276 or (k141_1056_22 and k141_1445_1) | -
NTPP6: Nucleoside triphosphate pyrophosphorylase (atp) | ATP + H2O => AMP + H+ + Diphosphate | cytosol | 3.6.1.8, 3.6.1.9 | k141_1056_129 or k141_1443_2 or k141_932_38 | -
NTPTP2: Nucleoside triphosphate tripolyhydrolase | GTP + H2O => Guanosine + Inorganic triphosphate | cytosol | - | k141_1825_335 | -
PYK2: Pyruvate kinase(2) | H+ + Phosphoenolpyruvate + UDP => Pyruvate + UTP | cytosol | 2.7.1.40 | k141_2122_1 or k141_624_113 or k141_624_293 | -
PYK3: Pyruvate kinase(3) | GDP + H+ + Phosphoenolpyruvate => GTP + Pyruvate | cytosol | 2.7.1.40 | k141_2122_1 or k141_624_113 or k141_624_293 | -
RNDR1: Ribonucleoside-diphosphate reductase (ADP) | ADP + Reduced thioredoxin => DADP + H2O + Oxidized thioredoxin | cytosol | 1.17.4.1 | k141_1782_6 or k141_343_18 or k141_739_3 or (k141_1056_22 and k141_1056_23) or (k141_1056_22 and k141_1445_1) or (k141_1782_6 and k141_2146_18) or (k141_2146_17 and k141_2146_18) or (k141_2146_18 and k141_2386_47) or (k141_2146_18 and k141_343_18) or (k141_1056_21 and k141_1056_22 and k141_1445_1) or (k141_1782_6 and k141_2146_17 and k141_2146_18) or (k141_2146_17 and k141_2146_18 and k141_343_18) | -
DADK: Deoxyadenylate kinase | ATP + DAMP <=> ADP + DADP | cytosol | 2.7.4.11, 2.7.4.13, 2.7.4.3 | k141_2386_73 | -
NDPK8: Nucleoside-diphosphate kinase (ATP:dADP) | ATP + DADP <=> ADP + DATP | cytosol | 2.7.4.6 | k141_2208_256 or k141_2386_73 | -
DATPHs: DATP amine hydrolysis (spontaneous) | DATP + H2O + H+ => DITP(4-) + Ammonium | cytosol | - | none (spontaneous) | -
NTP11: Nucleoside-triphosphatase (dITP) | DITP(4-) + H2O => DIDP; 2'-deoxyinosine-5'-diphosphate(3-) + H+ + Phosphate | cytosol | - | k141_1825_172 or k141_439_2 | -
NTPP10: Nucleoside triphosphate pyrophosphorylase (ditp) | DITP(4-) + H2O => DIMP C10H12N4O7P + H+ + Diphosphate | cytosol | 3.6.1.-, 3.6.1.66 | k141_1056_129 or k141_1056_318 or k141_439_2 | -
NTD12: 5'-nucleotidase (dIMP) | DIMP C10H12N4O7P + H2O => Deoxyinosine + Phosphate | cytosol | - | k141_1056_88 or k141_1271_140 or k141_1592_177 or k141_2208_41 | -
NTPP5: Nucleoside triphosphate pyrophosphorylase (datp) | DATP + H2O => DAMP + H+ + Diphosphate | cytosol | 3.6.1.19, 3.6.1.9 | k141_1056_129 or k141_1443_2 or k141_624_102 | -
NTD6: 5'-nucleotidase (dAMP) | DAMP + H2O => Deoxyadenosine + Phosphate | cytosol | 3.1.3.5, 3.1.3.89 | k141_1056_88 or k141_1592_177 or k141_1804_11 or k141_2208_41 or k141_229_75 or k141_26_3 | -
DADA: Deoxyadenosine deaminase | Deoxyadenosine + H2O + H+ => Deoxyinosine + Ammonium | cytosol | 3.5.4.4 | k141_1912_1 or k141_624_346 or k141_99_2 | -
RNDR1b: Ribonucleoside-diphosphate reductase (ADP) (glutaredoxin) | ADP + Glutaredoxin (reduced) => DADP + Glutaredoxin (oxidized) + H2O | cytosol | - | k141_624_314 or (k141_1056_22 and k141_1056_23 and k141_1589_37) or (k141_1056_22 and k141_1056_23 and k141_373_38) or (k141_1056_22 and k141_1056_23 and k141_624_314) or (k141_1056_22 and k141_1056_23 and k141_713_75) or (k141_1056_22 and k141_1445_1 and k141_373_38) or (k141_1056_22 and k141_1445_1 and k141_624_314) or (k141_1056_22 and k141_1445_1 and k141_713_75) | -
RNDR2: Ribonucleoside-diphosphate reductase (GDP) | GDP + Reduced thioredoxin => DGDP + H2O + Oxidized thioredoxin | cytosol | 1.17.4.1 | k141_1782_6 or k141_343_18 or k141_739_3 or (k141_1056_22 and k141_1056_23) or (k141_1056_22 and k141_1445_1) or (k141_1782_6 and k141_2146_18) or (k141_2146_17 and k141_2146_18) or (k141_2146_18 and k141_2386_47) or (k141_2146_18 and k141_343_18) or (k141_1056_21 and k141_1056_22 and k141_1445_1) or (k141_1782_6 and k141_2146_17 and k141_2146_18) or (k141_2146_17 and k141_2146_18 and k141_343_18) | -
DGK1: Deoxyguanylate kinase (dGMP:ATP) | ATP + DGMP <=> ADP + DGDP | cytosol | 2.7.4.12, 2.7.4.13, 2.7.4.8 | k141_713_20 | -
NDPK5: Nucleoside-diphosphate kinase (ATP:dGDP) | ATP + DGDP <=> ADP + DGTP | cytosol | 2.7.4.6 | k141_2208_256 or k141_2386_73 | -
NTPP1: Nucleoside triphosphate pyrophosphorylase (dgtp) | DGTP + H2O => DGMP + H+ + Diphosphate | cytosol | 3.6.1.-, 3.6.1.19, 3.6.1.9 | k141_1056_129 or k141_1443_2 or k141_1825_276 | -
NTD8: 5'-nucleotidase (dGMP) | DGMP + H2O => Deoxyguanosine + Phosphate | cytosol | 3.1.3.5, 3.1.3.89 | k141_1056_88 or k141_1271_140 or k141_1592_177 or k141_1804_11 or k141_2208_41 or k141_229_75 or k141_26_3 | -
NTPTP1: Nucleoside triphosphate tripolyhydrolase | DGTP + H2O => Deoxyguanosine + Inorganic triphosphate | cytosol | 3.1.5.1 | k141_1825_335 | -
RNDR2b: Ribonucleoside-diphosphate reductase (GDP) (glutaredoxin) | GDP + Glutaredoxin (reduced) => DGDP + Glutaredoxin (oxidized) + H2O | cytosol | - | k141_624_314 or (k141_1056_22 and k141_1056_23 and k141_1589_37) or (k141_1056_22 and k141_1056_23 and k141_373_38) or (k141_1056_22 and k141_1056_23 and k141_624_314) or (k141_1056_22 and k141_1056_23 and k141_713_75) or (k141_1056_22 and k141_1445_1 and k141_373_38) or (k141_1056_22 and k141_1445_1 and k141_624_314) or (k141_1056_22 and k141_1445_1 and k141_713_75) | -
RNDR4: Ribonucleoside-diphosphate reductase (UDP) | Reduced thioredoxin + UDP => DUDP + H2O + Oxidized thioredoxin | cytosol | 1.17.4.1 | k141_1056_129 or k141_1782_6 or k141_343_18 or k141_739_3 or (k141_1056_22 and k141_1056_23) or (k141_1056_22 and k141_1445_1) or (k141_1782_6 and k141_2146_18) or (k141_2146_17 and k141_2146_18) or (k141_2146_18 and k141_2386_47) or (k141_2146_18 and k141_343_18) or (k141_1056_21 and k141_1056_22 and k141_1445_1) or (k141_1782_6 and k141_2146_17 and k141_2146_18) or (k141_2146_17 and k141_2146_18 and k141_343_18) | -
RNDR4b: Ribonucleoside-diphosphate reductase (UDP) (glutaredoxin) | Glutaredoxin (reduced) + UDP => DUDP + Glutaredoxin (oxidized) + H2O | cytosol | - | k141_624_314 or (k141_1056_22 and k141_1056_23 and k141_1589_37) or (k141_1056_22 and k141_1056_23 and k141_373_38) or (k141_1056_22 and k141_1056_23 and k141_624_314) or (k141_1056_22 and k141_1056_23 and k141_713_75) or (k141_1056_22 and k141_1445_1 and k141_373_38) or (k141_1056_22 and k141_1445_1 and k141_624_314) or (k141_1056_22 and k141_1445_1 and k141_713_75) | -
RNTR1: Ribonucleoside triphosphate reductase  ATP | ATP + Reduced thioredoxin => DATP + H2O + Oxidized thioredoxin | cytosol | 1.17.4.2 | k141_1825_8 or k141_343_18 or (k141_1261_4 and k141_1825_8) | -
RNTR1c: Ribonucleoside-triphosphate reductase (ATP) (flavodoxin) | ATP + Flavodoxin (reduced) - obsolete => DATP + Flavodoxin (oxidized) - obsolete + H2O | cytosol | - | (k141_1056_253 and k141_1825_8) or (k141_1592_92 and k141_1825_8) or (k141_1056_253 and k141_1825_7 and k141_1825_8 and k141_229_55) or (k141_1056_253 and k141_1825_7 and k141_1825_8 and k141_953_2) or (k141_1592_92 and k141_1825_7 and k141_1825_8 and k141_229_55) or (k141_1592_92 and k141_1825_7 and k141_1825_8 and k141_953_2) | -
RNTR2: Ribonucleoside triphosphate reductase  GTP | GTP + Reduced thioredoxin => DGTP + H2O + Oxidized thioredoxin | cytosol | 1.17.4.2 | k141_1825_8 or k141_343_18 or (k141_1261_4 and k141_1825_8) | -
RNTR2c: Ribonucleoside-triphosphate reductase (GTP) (flavodoxin) | Flavodoxin (reduced) - obsolete + GTP => DGTP + Flavodoxin (oxidized) - obsolete + H2O | cytosol | - | (k141_1056_253 and k141_1825_8) or (k141_1592_92 and k141_1825_8) or (k141_1056_253 and k141_1825_7 and k141_1825_8 and k141_229_55) or (k141_1056_253 and k141_1825_7 and k141_1825_8 and k141_953_2) or (k141_1592_92 and k141_1825_7 and k141_1825_8 and k141_229_55) or (k141_1592_92 and k141_1825_7 and k141_1825_8 and k141_953_2) | -

Genes: k141_1804_11, k141_263_15, k141_2386_165, k141_1056_88, k141_1912_1, k141_624_346, k141_99_2, k141_1433_1, k141_2386_73, k141_887_1, k141_148_88, k141_2165_49, k141_2208_98, k141_624_198, k141_1056_424, k141_1271_142, k141_1513_3, k141_624_210, k141_1825_300, k141_2386_78, k141_2146_243, k141_1825_228, k141_1056_248, k141_244_127, k141_713_71, k141_2028_16, k141_2146_108, k141_2146_181, k141_1825_309, k141_932_43, k141_2146_182, k141_713_20, k141_1276_4, k141_2146_180, k141_2386_163, k141_360_123, k141_360_167, k141_624_177, k141_624_184, k141_624_185, k141_624_21, k141_701_11, k141_701_25, k141_701_32, k141_701_33, k141_1589_72, k141_1690_3, k141_2146_104, k141_2146_105, k141_290_4, k141_360_73, k141_1825_155, k141_1825_157, k141_2165_18, k141_1056_129, k141_1443_2, k141_2208_3, k141_713_48, k141_2386_70, k141_713_18, k141_1974_47, k141_1056_241, k141_2272_15, k141_569_1, k141_1056_224, k141_1056_226, k141_1056_233, k141_1056_239, k141_1056_225, k141_2272_4, k141_1056_238, k141_1592_69, k141_1825_208, k141_2146_89, k141_1589_108, k141_2208_256, k141_624_293, k141_1592_57, k141_1592_177, k141_1825_146, k141_2208_41, k141_229_75, k141_2386_67, k141_26_3, k141_244_50, k141_1271_140, k141_1592_82, k141_1825_172, k141_244_158, k141_439_2, k141_1056_277, k141_1056_70, k141_1138_1, k141_1271_194, k141_1825_114, k141_2146_77, k141_244_167, k141_713_94, k141_1071_2, k141_263_36, k141_713_45, k141_1825_276, k141_1056_318, k141_1056_22, k141_1445_1, k141_624_102, k141_932_38, k141_1364_25, k141_1825_335, k141_1056_422, k141_1276_5, k141_1589_117, k141_263_14, k141_2122_1, k141_624_113, k141_263_17, k141_263_12, k141_1782_6, k141_343_18, k141_739_3, k141_1056_23, k141_2146_18, k141_2146_17, k141_2386_47, k141_1056_21, k141_624_314, k141_1589_37, k141_373_38, k141_713_75, k141_1825_8, k141_1261_4, k141_1056_253, k141_1592_92, k141_1825_7, k141_229_55, k141_953_2, k141_1056_170, k141_1825_344, k141_2208_232, k141_263_13, k141_998_2, k141_2272_2